One subsystem of 2702.464 (emmamglass/bacterialvaginosis_interactions), a genome-scale metabolic model of Gardnerella vaginalis: 3 reactions and 3 genes.
The model file names no subsystems; reactions are grouped by the subsystem or pathway that their identifiers have in BiGG, VMH, KEGG or MetaCyc, so a group may be only a fragment of its pathway.
Identifiers like gva:HMPREF0424_1311 are KEGG genes, often of other species, which seem to stand in for this genome's matching genes.

1. Valine--Pyruvate Aminotransferase, EC 2.6.1.66
   L-Valine + Pyruvate <=> 3-Methyl-2-oxobutanoate + L-Alanine  (cytosol)
   Genes: gva:HMPREF0424_1311 or gva:HMPREF0424_0819

2. Acetolactate Synthase, EC 2.2.1.6
   Pyruvate + H+ + 2-Oxobutyrate <=> CO2 + 2-Aceto-2-hydroxybutanoate  (cytosol)
   Genes: gva:HMPREF0424_1043

3. (S)-2-acetolactate pyruvate-lyase (carboxylating), EC 2.2.1.6, 4.1.3.18
   2 Pyruvate + H+ => CO2 + (2S)-2-hydroxy-2-methyl-3-oxobutanoate  (cytosol)
   Genes: gva:HMPREF0424_1043

Genes: gva:HMPREF0424_1311, gva:HMPREF0424_0819, gva:HMPREF0424_1043

Subsystem: Valine, leucine and isoleucine biosynthesis